# Arginine and proline metabolism - Pedobacter sp. PACM 27299
KEGG pathway pep00330
Organism: Pedobacter sp. PACM 27299 (Prokaryotes > Bacteria > Bacteroidota > Pedobacter)
The steps and any description are KEGG's general ones. This genome's genes are matched to them by orthology.
Class: Metabolism > Amino acid metabolism

## Proline metabolism (module M00972, complete in this genome)
1. L-Ornithine <=> L-Glutamate 5-semialdehyde. L-Ornithine + 2-Oxoglutarate <=> L-Glutamate 5-semialdehyde + L-Glutamate (R00667, EC 2.6.1.13). Catalysed by ornithine--oxo-acid transaminase: rocD (AQ505_02275).
2. L-Glutamate 5-semialdehyde <=> (S)-1-Pyrroline-5-carboxylate. L-Glutamate 5-semialdehyde <=> (S)-1-Pyrroline-5-carboxylate + H2O (R03314). Non-enzymatic.
3. (S)-1-Pyrroline-5-carboxylate <=> L-Proline. L-Proline + NAD+ <=> (S)-1-Pyrroline-5-carboxylate + NADH + H+ (R01248, EC 1.5.1.2). Catalysed by pyrroline-5-carboxylate reductase: AQ505_00930. Alternatively: L-Proline + NADP+ <=> (S)-1-Pyrroline-5-carboxylate + NADPH + H+ (R01251, EC 1.5.1.2). Catalysed by pyrroline-5-carboxylate reductase: AQ505_00930.
4. L-Proline => (S)-1-Pyrroline-5-carboxylate. L-Proline + Quinone <=> (S)-1-Pyrroline-5-carboxylate + Hydroquinone (R01253, EC 1.5.5.2). Catalysed by proline dehydrogenase: AQ505_20340.

## Proline biosynthesis, glutamate => proline (module M00015, complete in this genome)
1. L-Glutamate => L-Glutamyl 5-phosphate. ATP + L-Glutamate <=> ADP + L-Glutamyl 5-phosphate (R00239, EC 2.7.2.11). Catalysed by glutamate 5-kinase: AQ505_17540.
2. L-Glutamyl 5-phosphate => L-Glutamate 5-semialdehyde. L-Glutamate 5-semialdehyde + Orthophosphate + NADP+ <=> L-Glutamyl 5-phosphate + NADPH + H+ (R03313, EC 1.2.1.41). Catalysed by glutamate-5-semialdehyde dehydrogenase: AQ505_17535.
3. L-Glutamate 5-semialdehyde <=> (S)-1-Pyrroline-5-carboxylate. L-Glutamate 5-semialdehyde <=> (S)-1-Pyrroline-5-carboxylate + H2O (R03314). Non-enzymatic.
4. (S)-1-Pyrroline-5-carboxylate <=> L-Proline. Reaction R01251 (AQ505_00930), as in step 3 of module M00972.

## GABA biosynthesis, eukaryotes, putrescine => GABA (module M00135, complete in this genome)
1. Putrescine => N-Acetylputrescine. Reaction R01156. No gene is listed for this step.
2. N-Acetylputrescine => N4-Acetylaminobutanal. N-Acetylputrescine + H2O + Oxygen <=> N4-Acetylaminobutanal + Ammonia + Hydrogen peroxide (R04025, EC 1.4.3.4). Catalysed by monoamine oxidase: AQ505_06010.
3. N4-Acetylaminobutanal => 4-Acetamidobutanoate. N4-Acetylaminobutanal + NAD+ + H2O <=> 4-Acetamidobutanoate + NADH + H+ (R05050, EC 1.2.1.3). Catalysed by aldehyde dehydrogenase (NAD+): AQ505_00595, AQ505_18645.
4. 4-Acetamidobutanoate => 4-Aminobutanoate. Reaction R01987. No gene is listed for this step.

## Further reactions
- L-Arginine => Agmatine. L-Arginine <=> Agmatine + CO2 (R00566, EC 4.1.1.19). Catalysed by arginine decarboxylase: AQ505_05020; arginine decarboxylase: AQ505_16075, AQ505_17460.
- L-Glutamate 5-semialdehyde => L-Glutamate. L-Glutamate 5-semialdehyde + NADP+ + H2O <=> L-Glutamate + NADPH + H+ (R13148, EC 1.2.1.88). Catalysed by 1-pyrroline-5-carboxylate dehydrogenase: AQ505_23425.
- L-Arginine => L-Ornithine. L-Arginine + H2O <=> L-Ornithine + Urea (R00551, EC 3.5.3.1). Catalysed by arginase: AQ505_17455.
- Agmatine => N-Carbamoylputrescine. Agmatine + H2O <=> N-Carbamoylputrescine + Ammonia (R01416, EC 3.5.3.12). Catalysed by agmatine deiminase: AQ505_23285.
- N-Carbamoylputrescine => Putrescine. N-Carbamoylputrescine + H2O <=> Putrescine + CO2 + Ammonia (R01152, EC 3.5.1.53). Catalysed by N-carbamoylputrescine amidase: AQ505_23290.
- 4-Aminobutyraldehyde => 4-Aminobutanoate. 4-Aminobutyraldehyde + NADP+ + H2O <=> 4-Aminobutanoate + NADPH + H+ (R01986, EC 1.2.1.3). Catalysed by aldehyde dehydrogenase (NAD+): AQ505_00595, AQ505_18645.
- 4-Aminobutyraldehyde => 4-Aminobutanoate. 4-Aminobutyraldehyde + NAD+ + H2O <=> 4-Aminobutanoate + NADH + H+ (R02549, EC 1.2.1.3). Catalysed by aldehyde dehydrogenase (NAD+): AQ505_00595, AQ505_18645.
- Putrescine => N-Acetylputrescine. Acetyl-CoA + Putrescine <=> CoA + N-Acetylputrescine (R01154, EC 2.3.1.57). Catalysed by diamine N-acetyltransferase: AQ505_09925.
- L-Glutamate 5-semialdehyde => L-Glutamate. L-Glutamate 5-semialdehyde + NAD+ + H2O <=> L-Glutamate + NADH + H+ (R00245, EC 1.2.1.88). Catalysed by 1-pyrroline-5-carboxylate dehydrogenase: AQ505_23425.
- (S)-1-Pyrroline-5-carboxylate => L-Glutamate. (S)-1-Pyrroline-5-carboxylate + NAD+ + 2 H2O <=> L-Glutamate + NADH + H+ (R00707, EC 1.2.1.88). Catalysed by 1-pyrroline-5-carboxylate dehydrogenase: AQ505_23425.
- L-1-Pyrroline-3-hydroxy-5-carboxylate => Hydroxyproline. Hydroxyproline + NAD+ <=> L-1-Pyrroline-3-hydroxy-5-carboxylate + NADH + H+ (R03291, EC 1.5.1.2). Catalysed by pyrroline-5-carboxylate reductase: AQ505_00930.
- L-1-Pyrroline-3-hydroxy-5-carboxylate => Hydroxyproline. Hydroxyproline + NADP+ <=> L-1-Pyrroline-3-hydroxy-5-carboxylate + NADPH + H+ (R03293, EC 1.5.1.2). Catalysed by pyrroline-5-carboxylate reductase: AQ505_00930.
- L-4-Hydroxyglutamate semialdehyde => L-erythro-4-Hydroxyglutamate. L-erythro-4-Hydroxyglutamate + NADH + H+ <=> L-4-Hydroxyglutamate semialdehyde + NAD+ + H2O (R05051, EC 1.2.1.88). Catalysed by 1-pyrroline-5-carboxylate dehydrogenase: AQ505_23425.
- L-erythro-4-Hydroxyglutamate => (4R)-4-Hydroxy-2-oxoglutarate. L-erythro-4-Hydroxyglutamate + 2-Oxoglutarate <=> (4R)-4-Hydroxy-2-oxoglutarate + L-Glutamate (R05052, EC 2.6.1.1). Catalysed by aspartate aminotransferase: AQ505_00950, AQ505_20385, AQ505_07610.
- L-1-Pyrroline-3-hydroxy-5-carboxylate => L-erythro-4-Hydroxyglutamate. L-1-Pyrroline-3-hydroxy-5-carboxylate + NAD+ + 2 H2O <=> L-erythro-4-Hydroxyglutamate + NADH + H+ (R04444, EC 1.2.1.88). Catalysed by 1-pyrroline-5-carboxylate dehydrogenase: AQ505_23425.
- L-1-Pyrroline-3-hydroxy-5-carboxylate => L-erythro-4-Hydroxyglutamate. L-1-Pyrroline-3-hydroxy-5-carboxylate + NADP+ + 2 H2O <=> L-erythro-4-Hydroxyglutamate + NADPH + H+ (R04445, EC 1.2.1.88). Catalysed by 1-pyrroline-5-carboxylate dehydrogenase: AQ505_23425.
- Peptide => L-Proline. Peptide + H2O <=> L-Proline + Peptide (R00135, EC 3.4.11.5). Catalysed by proline iminopeptidase: AQ505_12045.

## Modules complete in this genome
- GABA biosynthesis, eukaryotes, putrescine => GABA (M00135)
- Proline biosynthesis, glutamate => proline (M00015)
- Proline degradation, proline => glutamate (M00970)
- Proline metabolism (M00972)
